Novobiocin biosynthesis - Escherichia coli W
KEGG pathway ell00401
Organism: Escherichia coli W (Prokaryotes > Bacteria > Enterobacteria > Escherichia)
The steps and any description are KEGG's general ones. This genome's genes are matched to them by orthology.
Class: Metabolism > Biosynthesis of other secondary metabolites

## Reactions
- L-Tyrosine <=> 3-(4-Hydroxyphenyl)pyruvate. L-Tyrosine + 2-Oxoglutarate <=> 3-(4-Hydroxyphenyl)pyruvate + L-Glutamate (R00734, EC 2.6.1.1, 2.6.1.57, 2.6.1.9). Catalysed by aspartate aminotransferase: aspC (WFL_05050); histidinol-phosphate aminotransferase: hisC (WFL_10680); aromatic-amino-acid transaminase: tyrB (WFL_21490).
- Prephenate => 3-(4-Hydroxyphenyl)pyruvate. Prephenate + NAD+ <=> 3-(4-Hydroxyphenyl)pyruvate + CO2 + NADH + H+ (R01728, EC 1.3.1.12). Catalysed by chorismate mutase / prephenate dehydrogenase: tyrA (WFL_13820).
